LPL_RA9 (Devlin-Moyer/macaw): Reactions with no subsystem (part 2 of 2)
Organism: Lactiplantibacillus plantarum WCFS1
276 reactions and 349 genes.

151. citrate lyase (CITLY-RXN), EC 4.1.3.6
   citrate -> acetate + oxaloacetate  (system)
   Genes: lp_1109

152. 23S rRNA 2'-O-ribose G2251 methyltransferase (RXN-11588), EC 2.1.1.185
   23S-rRNA-guanine-2551 + S-adenosyl-L-methionine -> 2-O-methylguanosine2251 in 23S rRNA + S-adenosyl-L-homocysteine + H+  (system)
   Genes: lp_0612

153. 23S rRNA (cytidine1920-2'-O)-methyltransferase (RXN-12463), EC 2.1.1.226
   23S-rRNA-cytidine-1920 + S-adenosyl-L-methionine -> 23S-rRNA-2-O-methylcytidine1920 + S-adenosyl-L-homocysteine + H+  (system)
   Genes: lp_1603

154. 2,3-dihydroxybenzoate:oxygen oxidoreductase (RXN0-2943)
   2,3-dihydroxybenzoate + oxygen -> 2-carboxymuconate + 2 H+  (system)
   Genes: lp_0355

155. tripeptide aminopeptidase (3.4.11.4-RXN), EC 3.4.11.4
   L-amino acid tripeptide zwitterion + H2O -> Amino-Acids-20 + DIPEPTIDES  (system)
   Genes: lp_1904

156. hexadecanal dehydrogenase (RXN-16655), EC 1.2.1.3
   NAD+ + palmitaldehyde + H2O -> NADH + palmitate + 2 H+  (system)
   Genes: lp_0047

157. (D)-2-hydroxyacid dehydrogenase (NADP+) (1.1.1.272-RXN), EC 1.1.1.272
   (R)-2-Hydroxyacid + NADP+ <-> 2-Oxo-carboxylates + NADPH + H+  (system)
   Genes: lp_2790

158. L-2-hydroxycarboxylate dehydrogenase (NAD+) (RXN-13927), EC 1.1.1.337
   (S)-2-Hydroxyacid + NAD+ <-> 2-Oxo-carboxylates + NADH + H+  (system)
   Genes: lp_1082 or lp_3150

159. L-proline amide hydrolase (RXN-10758), EC 3.5.1.101
   L-proline amide + H2O <-> ammonium + L-proline  (system)
   Genes: lp_0088
   Evidence: PMID 15066172

160. protein-psicosamine 3-kinase (RXN-12004)
   ATP + N(6)-(D-psicosyl)-L-lysine residue <-> ADP + H+ + N(6)-(3-O-phospho-D-psicosyl)-L-lysine residue  (system)
   Genes: lp_1983
   Evidence: PMID 18637789

161. protein-(glutamine-N5) methyltransferase (RXN-14992), EC 2.1.1.297
   -Gln- + S-adenosyl-L-methionine -> S-adenosyl-L-homocysteine + H+ + N(5)-methyl-L-glutamine residue  (system)
   Genes: lp_2377

162. N-ethylmaleimide reductase (RXN0-5101)
   N-ethylmaleimide + NADPH + H+ -> N-ethylsuccinimide + NADP+  (system)
   Genes: lp_0146

163. geranylfarnesyl diphosphate synthase (RXN-11458)
   3 isopentenyl diphosphate + geranylgeranyl diphosphate -> all-trans-heptaprenyl diphosphate + 3 diphosphate  (system)
   Genes: lp_1066

164. uracil-DNA glycosylase (RXN0-2584), EC 3.2.2.27
   2'-deoxyuridine in DNA + H2O -> DNA with removed adenine mismatch leaving an AP site + uracil  (system)
   Genes: lp_0806

165. isobutyraldehyde reductase (RXN0-7119)
   isobutanal + NADPH + H+ -> isobutanol + NADP+  (system)
   Genes: lp_0221 or lp_0364 or lp_1668 or lp_2803 or lp_3045

166. myo-inositol-6-phosphate monophosphatase (RXN-10954), EC 3.1.3.25
   1D-myo-inositol 6-monophosphate + H2O -> myo-inositol + phosphate  (system)
   Genes: lp_2147

167. tRNA adenosine deaminase (RXN0-1081)
   H+ + H2O + [tRNAArg2]-adenosine34 -> ammonium + Hypoxanthine-37-In-tRNA-Alanines  (system)
   Genes: lp_0696

168. myo-inositol-5-phosphate monophosphatase (RXN-10953), EC 3.1.3.25
   1D-myo-inositol 5-monophosphate + H2O -> myo-inositol + phosphate  (system)
   Genes: lp_2147

169. adenosine 2'3'-cyclic phosphodiesterase (RXN-14113), EC 3.1.4.16
   adenosine 2',3'-cyclic monophosphate + H2O -> adenosine 3'-monophosphate + H+  (system)
   Genes: lp_3400
   Evidence: PMID 3005231

170. adenosine 3'-phosphate phosphohydrolase;3'AMP phosphatase;adenosine 3' nucleotidase (RXN-14126), EC 3.1.3.6
   adenosine 3'-monophosphate + H2O -> adenosine + phosphate  (system)
   Genes: lp_3400
   Evidence: PMID 15489502

171. lactate racemase (LACTATE-RACEMASE-RXN), EC 5.1.2.1
   (S)-lactate <-> (R)-lactate  (system)
   Genes: lp_0104

172. AMP kinase (GTP) (RXN-14074), EC 2.7.4.4
   AMP + GTP -> ADP + GDP  (system)
   Genes: lp_1058
   Evidence: PMID 8650159

173. galactoside O-acetyltransferase (GALACTOACETYLTRAN-RXN), EC 2.3.1.18
   acetyl-CoA + Beta-D-Galactosides <-> 6-Acetyl-Beta-D-Galactosides + CoA  (system)
   Genes: lp_0393 or lp_1933

174. 7,8-dihydro-8-oxoguanine DNA glycosylase (RXN-18435), EC 3.2.2.23
   DNA-With-GO + H2O -> 7,8-dihydro-8-oxoguanine + DNA with removed adenine mismatch leaving an AP site  (system)
   Genes: lp_1509

175. 6-phospho-beta-D-glucosyl-(1-4)-D-glucose glucohydrolase;6-phospho-beta-D-glucosyl-(1,4)-D-glucose glucohydrolase (6-PHOSPHO-BETA-GLUCOSIDASE-RXN), EC 3.2.1.86
   4-O-(6-O-phosphonato-beta-D-glucopyranosyl)-D-glucopyranose + H2O -> D-glucose-6-phosphate + D-Glucose  (system)
   Genes: lp_0906 or lp_1401 or lp_3132 or lp_3512 or lp_3525 or lp_3526

176. transport and phosphorylation of D-glucopyranose;D-glucopyranose PTS permease;transport and phosphorylation of D-glucose (TRANS-RXN-157), EC 2.7.1.199
   D-Glucose + Hpr-pi-phospho-L-histidines -> D-glucose-6-phosphate + -His-  (system)
   Genes: lp_0264 or lp_0265 or lp_0575 or lp_0576 or lp_0577 or lp_0587 or lp_0905 or lp_3133 or lp_3219 or lp_3229 or lp_3240 or lp_3513 or lp_3520 or lp_3527

177. D-aminoacyl-tRNA deacylase (RXN-15041), EC 3.1.1.96
   D-aminoacyl-tRNAs + H2O -> D-Amino-Acids + H+ + an uncharged tRNA  (system)
   Genes: lp_1986

178. inosine triphosphate pyrophosphatase (RXN0-6382), EC 3.6.1.9
   ITP + H2O -> IMP + diphosphate + H+  (system)
   Genes: lp_2267

179. arbutin 6-phosphate glucohydrolase;arbutin-6-phosphate glucohydrolase (RXN0-5295), EC 3.2.1.86
   arbutin-6-phosphate + H2O -> beta-D-glucose 6-phosphate + hydroquinone  (system)
   Genes: lp_0440 or lp_0906 or lp_1401 or lp_2777 or lp_2778 or lp_3011 or lp_3132 or lp_3512 or lp_3525 or lp_3526

180. 16S rRNA 2'-O-ribose C1402 methyltransferase (RXN-11637), EC 2.1.1.198
   16S rRNA cytosine + S-adenosyl-L-methionine -> 16S-rRNA-2-O-methylcytidine1402 + S-adenosyl-L-homocysteine + H+  (system)
   Genes: lp_0707

181. 16S rRNA m5C1407 methyltransferase (RXN-11593), EC 2.1.1.178
   16S-rRNA-cytosine1407 + S-adenosyl-L-methionine -> 16S-rRNA-5-O-methylcytosine1407 + S-adenosyl-L-homocysteine + H+  (system)
   Genes: lp_1724

182. 23S rRNA m2G2445 methyltransferase (RXN-11574), EC 2.1.1.173
   23S-rRNA-guanine-2445 + S-adenosyl-L-methionine -> 23S-RRNA-N2-METHYLGUANINE2445 + S-adenosyl-L-homocysteine + H+  (system)
   Genes: lp_1756

183. lactulose galactohydrolase (RXN-17726)
   lactulose + H2O -> D-Fructose + beta-D-galactose  (system)
   Genes: lp_3483

184. tRNA-dihydrouridine synthase;tRNA-dihydrouridine16 synthase (RXN0-1281)
   NADPH + H+ + a tRNA containing uridine -> NADP+ + a tRNA containing 5,6-dihydrouridine  (system)
   Genes: lp_0549
   Evidence: PMID 11983710

185. 23S rRNA pseudouridine1911/1915/1917 synthase (RXN-11837), EC 5.4.99.23
   23S-rRNA-uridine1911-1915-1917 -> 23S-rRNA-pseudouridine1911-1915-1917  (system)
   Genes: lp_0963 or lp_1781 or lp_2221

186. biotin-ATP ligase (RXN0-7192), EC 6.3.4.15
   ATP + biotin + H+ -> biotinyl-5'-adenylate + diphosphate  (system)
   Genes: lp_0854

187. 2-oxoglutarate reductase ((S)-2-hydroxyglutarate-forming) (RXN-16701), EC 1.1.1.399
   (S)-2-hydroxyglutarate + NAD+ <-> 2-oxoglutarate + NADH + H+  (system)
   Genes: lp_0203

188. scyllo-inositol dehydrogenase (NADP+) (RXN-14347), EC 1.1.1.371
   scyllo-inositol + NADP+ <-> scyllo-inosose + NADPH + H+  (system)
   Genes: lp_2606
   Evidence: PMID 20133360

189. tRNAIle-lysidine synthetase (RXN-1961), EC 6.3.4.19
   ATP + 16S rRNA cytosine + L-lysine -> AMP + Lysidine-tRNA-Ile2 + diphosphate + 2 H+  (system)
   Genes: lp_0545

190. xanthosine triphosphate pyrophosphatase (RXN0-1603), EC 3.6.1.66
   H2O + XTP -> diphosphate + H+ + XMP  (system)
   Genes: lp_2267

191. xanthosine-5'-phosphate:ammonia ligase (AMP-forming) (GMP-SYN-NH3-RXN)
   ammonium + ATP + XMP -> AMP + GMP + diphosphate + 2 H+  (system)
   Genes: lp_0914

192. GMP reductase (GMP-REDUCT-RXN), EC 1.7.1.7
   GMP + NADPH + 2 H+ -> ammonium + IMP + NADP+  (system)
   Genes: lp_3271

193. methyl beta-D-glucoside 6-phosphate glucohydrolase (RXN0-6994), EC 3.2.1.86
   methyl beta-D-glucoside 6-phosphate + H2O -> beta-D-glucose 6-phosphate + methanol  (system)
   Genes: lp_0440 or lp_2777 or lp_2778 or lp_3011

194. tryptophan synthase (TRYPSYN-RXN), EC 4.2.1.20
   (1S,2R)-1-C-(indol-3-yl)glycerol 3-phosphate + L-serine -> D-glyceraldehyde 3-phosphate + L-tryptophan + H2O  (system)
   Genes: lp_1657

195. protein-tyrosine kinase;tyrosine-protein kinase (2.7.10.1-RXN), EC 2.7.10.2, 2.7.12.1, 2.7.10.1
   ATP + Protein-Tyrosines -> ADP + H+ + L-tyrosine-phosphate residue  (system)
   Genes: lp_1198 or lp_2107

196. protein-ribulosamine 3-kinase (RXN-12003), EC 2.7.1.172
   ATP + N(6)-D-ribulosyl-L-lysine residue <-> ADP + H+ + N(6)-(3-O-phospho-D-ribulosyl)-L-lysine residue  (system)
   Genes: lp_1983

197. 5'-nucleotidase;ribonucleoside monophosphate phosphohydrolase;UMP phosphatase;5'-ribonucleotidase;nucleoside 5'-monophosphate phosphatase;pyrimidine nucleotidase (5-NUCLEOTID-RXN), EC 3.1.3.5
   Ribonucleoside-Monophosphates + H2O -> phosphate + Ribonucleosides  (system)
   Genes: lp_2235

198. NADPHX epimerase (RXN-13142), EC 5.1.99.6
   (R)-NADPHX -> (S)-NADPHX  (system)
   Genes: lp_1320
   Evidence: PMID 21994945

199. (S)-NADPHX dehydratase (RXN-13141), EC 4.2.1.136
   ADP + (S)-NADPHX -> AMP + NADPH + H+ + phosphate  (system)
   Genes: lp_1320
   Evidence: PMID 21994945

200. 3 methyl-adenine DNA glycosylase (RXN0-5189), EC 3.2.2.20
   DNA-3-methyladenines + H2O -> 3-methyladenine + DNA with removed adenine mismatch leaving an AP site  (system)
   Genes: lp_0296 or lp_3020

201. alpha-galactosylglucosyldiacylglycerol synthase (RXN-18054)
   1,2-Diacyl-3-O-(alpha-D-glucopyranosyl)-sn-glycerol + UDP-alpha-D-galactose -> 1,2-diacyl-3-O-(alpha-D-galactosyl)-(1->2)-(alpha-D-glucosyl)-sn-glycerol + H+ + UDP  (system)
   Genes: lp_1276

202. DNA-AP site lyase (4.2.99.18-RXN), EC 4.2.99.18
   DNA containing an apurinic/apyrimidinic site -> 3-terminal-unsaturated-sugars + 5-Phospho-terminated-DNAs + H+  (system)
   Genes: lp_2860

203. DNA ligase (DNA-LIGASE-NAD+-RXN), EC 6.5.1.6, 6.5.1.2
   3-Hydroxy-Terminated-DNAs + 5-Phospho-terminated-DNAs + NAD+ -> AMP + DNA-N + beta-nicotinamide D-ribonucleotide + H+  (system)
   Genes: lp_1145

204. NAD(P)H:quinone oxidoreductase (RXN0-5387)
   2-methyl-1,4-benzoquinone + 2 NADPH + 2 H+ -> methyl-1,4-benzoquinol + 2 NADP+  (system)
   Genes: lp_3236

205. 16S rRNA m62A1518,m62A1519 dimethyltransferase (RXN-11633), EC 2.1.1.182
   16S-rRNA-adenine1518-adenine1519 + 4 S-adenosyl-L-methionine -> 16S-rRNA-N6-dimethyladenine1518-1519 + 4 S-adenosyl-L-homocysteine + 4 H+  (system)
   Genes: lp_0458

206. 16S rRNA m5C967 methyltransferase (RXN-11591), EC 2.1.1.176
   16S-rRNA-cytosine967 + S-adenosyl-L-methionine -> 16S-rRNA-5-O-methylcytosine967 + S-adenosyl-L-homocysteine + H+  (system)
   Genes: lp_1617

207. D-arabitol 1-phosphate dehydrogenase (RXN-11106), EC 1.1.1.301
   D-arabitol 1-phosphate + NAD+ <-> NADH + H+ + D-xylulose 5-phosphate  (system)
   Genes: lp_3545

208. aryl-sulfate sulfotransferase (ARYLSULFATE-SULFOTRANSFERASE-RXN), EC 2.8.2.22
   <->
   Genes: lp_1381

209. pyruvate formate lyase activating enzyme;Pfl-activating enzyme (TDCEACT-RXN), EC 1.97.1.4
   -Gly- + Reduced-flavodoxins + S-adenosyl-L-methionine -> 5'-deoxyadenosine + FMNH + -Gly(.)- + L-methionine + H+  (system)
   Genes: lp_3314

210. sucrose kinase (RXN-15343)
   ATP + sucrose <-> ADP + sucrose 6G-phosphate + H+  (system)
   Genes: lp_3485
   Evidence: PMID 21931163

211. D-gluconate 5-dehydrogenase;5-dehydro-D-gluconate reductase (RXN-14367)
   5-dehydro-D-gluconate + NADPH + H+ -> D-gluconate + NADP+  (system)
   Genes: lp_3500
   Evidence: PMID 7751271

212. cuprous oxidase (RXN0-2945)
   2 Cu+ + oxygen + 2 H+ -> 2 Cu2+ + 2 H2O  (system)
   Genes: lp_0355

213. ferroxidase (RXN0-1483), EC 1.16.3.1
   4 Fe2+ + oxygen + 4 H+ -> 4 Fe3+ + 2 H2O  (system)
   Genes: lp_0355

214. maltose O-acetyltransferase (MALTACETYLTRAN-RXN), EC 2.3.1.79
   acetyl-CoA + Maltose -> CoA + 6-O-acetyl-alpha-D-glucopyranosyl-(1rarr4)-D-glucose  (system)
   Genes: lp_2550 or lp_2761 or lp_2861 or lp_2878 or lp_3553

215. 2,5-hexadione reductase (RXN-14686), EC 1.1.1.283
   2,5-hexanedione + 2 NADPH + 2 H+ -> (2S,5S)-hexanediol + 2 NADP+  (system)
   Genes: lp_3098

216. (2E)-hexadecenal dehydrogenase (RXN-16656), EC 1.2.1.3
   (2E)-hexadecenal + NAD+ + H2O -> (2E)-hexadecenoate + NADH + 2 H+  (system)
   Genes: lp_0047

217. ribonucleoside triphosphate reductase activase (RNTRACTIV-RXN)
   Reduced-flavodoxins + Ribonuc-tri-P-reductases-inactive + S-adenosyl-L-methionine -> 5'-deoxyadenosine + FMNH + L-methionine + H+ + Ribonuc-tri-P-reductases-active  (system)
   Genes: lp_2931

218. 5alpha-dihydrotestosteron reductase;Steroid Delta-isomerase;5alpha-dihydrotestosterone reductase (1.1.1.210-RXN), EC 1.1.1.210
   5-alpha-androstan-3beta,17beta-diol + NADP+ <-> 17-beta-hydroxy-5-alpha-androstan-3-one + NADPH + H+  (system)
   Genes: lp_0136

219. carboxylesterase;carboxylic ester hydrolase (CARBOXYLESTERASE-RXN), EC 3.1.1.1
   Carboxylic-esters + H2O -> Alcohols + Carboxylates + H+  (system)
   Genes: lp_1760 or lp_2631

220. beta-galactosidase (RXN0-5363)
   alpha-lactose <-> allolactose  (system)
   Genes: lp_3483

221. D-mannose PTS permease (TRANS-RXN-165), EC 2.7.1.191
   D-Mannose + Hpr-pi-phospho-L-histidines -> D-mannose-6-phosphate + -His-  (system)
   Genes: lp_0575 or lp_0576 or lp_0577 or lp_0587

222. L-aspartate:H+ symporter;transport of L-aspartate (TRANS-RXN-122A)
   ->
   Genes: lp_2818

223. transport of deoxyinosine (TRANS-RXN-108E)
   ->
   Genes: lp_3204

224. homocystine ABC transporter (TRANS-RXN0-617)
   ATP + H2O -> ADP + H+ + phosphate  (system)
   Genes: lp_0299 or lp_0882 or lp_0883 or lp_1074 or lp_1393 or lp_2111 or lp_2314 or lp_3000 or lp_3209 or lp_3210 or lp_3211 or lp_3214

225. diffusion of arsenite (TRANS-RXN0-551)
   <->
   Genes: lp_0171

226. lanthionine ABC transporter (TRANS-RXN0-513)
   ATP + H2O -> ADP + H+ + phosphate  (system)
   Genes: lp_0299 or lp_0882 or lp_0883 or lp_1074 or lp_1393 or lp_2111 or lp_2314 or lp_3000 or lp_3209 or lp_3210 or lp_3211 or lp_3214

227. transport of ammonium (TRANS-RXN0-206)
   ->
   Genes: lp_0349

228. taurine ABC transporter (ABC-64-RXN), EC 3.6.3.36
   ATP + H2O -> ADP + H+ + phosphate  (system)
   Genes: lp_2076

229. putrescine/spermidine ABC transporter;transport of putresince (ABC-25-RXN), EC 3.6.3.31
   ATP + H2O -> ADP + H+ + phosphate  (system)
   Genes: lp_0315 or lp_0316 or lp_0317 or lp_0318 or lp_1073 or lp_1750

230. nitroimidazole export (TRANS-RXN-273)
   ->
   Genes: lp_0134

231. 16S rRNA (cytidine1409-2'-O)-methyltransferase (RXN-12462), EC 2.1.1.227
   16S-rRNA-cytidine1409 + S-adenosyl-L-methionine -> 16S-rRNA-2-O-methylcytidine1409 + S-adenosyl-L-homocysteine + H+  (system)
   Genes: lp_1603

232. uracil:H+ symporter UraA;uracil:H+ symporter RutG (TRANS-RXN-132)
   ->
   Genes: lp_2371

233. transport of cytidine (TRANS-RXN-108B)
   ->
   Genes: lp_3204

234. N-acetyl-DL-methionine transport (TRANS-RXN0-510)
   ATP + H2O -> ADP + H+ + phosphate  (system)
   Genes: lp_1744 or lp_1745 or lp_1746 or lp_2350 or lp_2351 or lp_2352 or lp_2739 or lp_2823

235. 10-formyltetrahydrofolate:L-methionyl-tRNAfMet N-formyltransferase (METHIONYL-TRNA-FORMYLTRANSFERASE-RXN), EC 2.1.2.9
   FORMYL-THF-GLU-N + L-methionyl-tRNA(fMet) -> N-formyl-L-methionyl-tRNA(fMet) + H+ + H4PteGlun  (system)
   Genes: lp_1616

236. 1-deoxy-D-xylulose kinase (RXN0-382)
   ATP + 1-deoxy-D-xylulose -> ADP + 1-deoxy-D-xylulose 5-phosphate + H+  (system)
   Genes: lp_1250

237. selaginose phosphorylase (RXN-15358), EC 2.4.1.230
   selaginose + phosphate <-> beta-D-glucopyranose 1-phosphate + alpha,alpha-trehalose  (system)
   Genes: lp_3530
   Evidence: PMID 16243288

238. D-Ala-D-Ala carboxypeptidase;D,D-carboxypeptidase;D-alanyl-D-alanine carboxypeptidase;DD carboxypeptidase (3.4.16.4-RXN), EC 3.4.16.4
   NAcMur-Peptide-NAcGlc-Undecaprenols + H2O -> D-alanine + NAcMur-4Peptide-NAcGlc-Undecaprenols  (system)
   Genes: lp_3189 or lp_3312

239. serine:H+ symporter SdaC;L-serine:H+ symporter (TRANS-RXN-71)
   ->
   Genes: lp_0502

240. peptidyl-tRNA hydrolase (AMINOCYL-TRNA-HYDROLASE-RXN), EC 3.1.1.29
   N-Substituted-Aminoacyl-tRNA + H2O -> N-Substituted-Amino-Acids + H+ + an uncharged tRNA  (system)
   Genes: lp_0538

241. N-acetylmuramic acid PTS permease (RXN0-17), EC 2.7.1.192
   Hpr-pi-phospho-L-histidines + N-acetylmuramate -> N-acetyl-beta-muramate 6-phosphate + -His-  (system)
   Genes: lp_3522

242. transport and phosphorylation of chitobiose (TRANS-RXN-155B), EC 2.7.1.196
   Chitobiose + Hpr-pi-phospho-L-histidines -> N,N'-diacetylchitobiose 6'-phosphate + -His-  (system)
   Genes: lp_0247 or lp_0286 or lp_0436 or lp_0439 or lp_1164 or lp_1400 or lp_3010 or lp_3507

243. DNA-formamidopyrimidine glycosylase (3.2.2.23-RXN), EC 3.2.2.23
   DNA-containing-diamino-hydro-formamidops + H2O -> 2,6-diamino-4-hydroxy-5-(N-methyl)formamidopyrimidine + DNA with removed adenine mismatch leaving an AP site  (system)
   Genes: lp_1509

244. 4,4'-diapophytoene synthase (RXN-12321), EC 2.5.1.96
   2 (2E,6E)-farnesyl diphosphate <-> 15-cis-4,4'-diapophytoene + 2 diphosphate  (system)
   Genes: lp_3263
   Evidence: PMID 16269684, 18276850

245. transport of beta-alanine (RXN0-5201)
   ->
   Genes: lp_1811 or lp_2240 or lp_3339
   Evidence: PMID 4574696, 1097389

246. tRNA (5-carboxymethylaminomethyluridine)-ribose methyltransferase (RXN-11865), EC 2.1.1.207
   5-carbo-me-ami-me-ur-34-tRNALeu + S-adenosyl-L-methionine -> 5-CarboxyMeAmMe-2-O-MeU34-tRNALeu + S-adenosyl-L-homocysteine + H+  (system)
   Genes: lp_2211

247. Zn2+:H+ antiporter (TRANS-RXN0-200)
   ->
   Genes: lp_3288

248. transport of glycine (TRANS-RXN-62B)
   ->
   Genes: lp_1811 or lp_2240 or lp_3339

249. alcohol dehydrogenase (ALCOHOL-DEHYDROG-GENERIC-RXN), EC 1.1.1.1
   NAD+ + Primary-Alcohols <-> Aldehydes + NADH + H+  (system)
   Genes: lp_3662

250. melibionate:H+ symporter (RXN-17755)
   ->
   Genes: lp_3468 or lp_3486

251. water channel AqpZ (TRANS-RXN-145)
   <->
   Genes: lp_3463

252. branched chain amino acid transporter BrnQ (TRANS-RXN-126A)
   ->
   Genes: lp_0399 or lp_2213 or lp_3466

253. dodecanal dehydrogenase (RXN-16654), EC 1.2.1.3
   dodecanal + NAD+ + H2O -> laurate + NADH + 2 H+  (system)
   Genes: lp_0047

254. glycolate transporter (TRANS-RXN-105)
   ->
   Genes: lp_1814

255. ATP-dependent lipopolysaccharide flippase (3.6.3.39-RXN), EC 3.6.3.39
   ATP + H2O -> ADP + H+ + phosphate  (system)
   Genes: lp_0423 or lp_2394 or lp_2395 or lp_2497 or lp_2893 or lp_2894 or lp_2966 or lp_3040 or lp_3042 or lp_3647 or lp_3648

256. maltotetraose ABC transporter (TRANS-RXN0-504)
   ATP + H2O -> ADP + H+ + phosphate  (system)
   Genes: lp_0175 or lp_0176 or lp_0177 or lp_1324

257. tRNA pseudouridine38-40 synthase (TRNA-PSEUDOURIDINE-SYNTHASE-I-RXN), EC 5.4.99.12
   a tRNA uridine38-40 -> a pseudouridine38-40 in tRNA  (system)
   Genes: lp_1076

258. transport of a dipeptide;dipeptide transport (TRANS-RXN0-288)
   ->
   Genes: lp_0551

259. transport of L-aspartate (TRANS-RXN0-222), EC 3.6.3.21
   ATP + H2O -> ADP + H+ + phosphate  (system)
   Genes: lp_0878

260. decanal dehydrogenase (RXN-16653), EC 1.2.1.3
   decanal + NAD+ + H2O -> decanoate + NADH + 2 H+  (system)
   Genes: lp_0047

261. transport of glycerol-3-phosphate (ABC-34-RXN), EC 3.6.3.20
   ATP + H2O -> ADP + H+ + phosphate  (system)
   Genes: lp_0180 or lp_1325 or lp_1326 or lp_3635

262. cytoplasmic arsenate reductase (RXN-10737), EC 1.20.4.4
   arsenate + H+ + Red-Thioredoxin <-> arsenite + Ox-Thioredoxin + H2O  (system)
   Genes: lp_0059
   Evidence: PMID 8003493

263. protein-methionine-S-oxide reductase (1.8.4.12-RXN), EC 1.8.4.12
   Ox-Thioredoxin + Protein-L-methionine + H2O <-> (2S)-2-amino-4-[(R)-methylsulfinyl]butanoic acid residue + Red-Thioredoxin  (system)
   Genes: lp_1836

264. protein-methionine-S-oxide reductase (RXN-8668), EC 1.8.4.11
   (2S)-2-amino-4-[(S)-methylsulfinyl]butanoic acid residue + Red-Thioredoxin -> Ox-Thioredoxin + Protein-L-methionine + H2O  (system)
   Genes: lp_1835 or lp_1979

265. methionine sulfoxide reductase;methionine-S-sulfoxide reductase (1.8.4.13-RXN), EC 1.8.4.13
   L-methionine-(S)-S-oxide + Red-Thioredoxin -> L-methionine + Ox-Thioredoxin + H2O  (system)
   Genes: lp_1835 or lp_1979

266. methionine-(R)-sulfoxide reductase;methionine sulfoxide reductase (1.8.4.14-RXN), EC 1.8.4.14
   L-methionine-(R)-S-oxide + Red-Thioredoxin -> L-methionine + Ox-Thioredoxin + H2O  (system)
   Genes: lp_1836 or lp_2330

267. 5-carboxymethylaminomethyluridine-tRNA synthase (RXN0-7068)
   an oxidized electron carrier + glycine + GTP + (-)CH2H4folate + H2O + a tRNA uridine34 -> DIHYDROFOLATE-GLU-N + A(H2) + GDP + 2 H+ + phosphate + 5-carbo-me-ami-me-ur-34-tRNALeu  (system)
   Genes: lp_3681

268. urocanate reductase (RXN-14236), EC 1.3.99.33
   A(H2) + urocanate -> an oxidized electron carrier + 3-(1H-imidazol-4-yl)propanoate  (system)
   Genes: lp_1113 or lp_1425 or lp_3491
   Evidence: PMID 23078170

269. cysteine desulfurase (RXN-18456)
   Adenylated-ThiS-Proteins + A(H2) + 3-disulfanylalanine residue -> AMP + an oxidized electron carrier + -Cys- + H+ + C-terminal Gly-NH-CH(2)-C(O)SH residue  (system)
   Genes: lp_2180

270. selenocysteine lyase (SELENOCYSTEINE-LYASE-RXN), EC 4.4.1.16
   A(H2) + L-selenocysteine -> an oxidized electron carrier + L-alanine + 2 H+ + selenide  (system)
   Genes: lp_1470

271. tRNA-specific 2-thiouridylase (RXN0-2023), EC 2.8.1.13
   ATP + A(H2) + TusE-S-sulfanylcysteine + a tRNA uridine34 -> AMP + an oxidized electron carrier + diphosphate + H+ + TusE-L-cysteine + a 2-thiouridine in tRNA  (system)
   Genes: lp_2178

272. chromate reductase (RXN0-3381)
   Cr6+ + 2 NADH-P-OR-NOP + oxygen -> Cr3+ + 2 NAD(P)+ + 2 H+ + superoxide  (system)
   Genes: lp_3244

273. quinate dehydrogenase (RXN-7967), EC 1.1.1.282
   NAD(P)+ + L-quinate -> 3-dehydroquinate + NADH-P-OR-NOP + H+  (system)
   Genes: lp_1084 or lp_3494 or lp_3498 or lp_3499

274. 3-methylbutanal reductase (1.1.1.265-RXN), EC 1.1.1.265
   3-methylbutanal + NADH-P-OR-NOP + H+ -> 3-methylbutanol + NAD(P)+  (system)
   Genes: lp_3098

275. NAD(P)H:quinone oxidoreductase;quinone reductase (NQOR-RXN), EC 1.6.5.2
   ETR-Quinones + NADH-P-OR-NOP + H+ -> ETR-Quinols + NAD(P)+  (system)
   Genes: lp_3244

276. NAD(P)H sulfur oxidoreductase (RXN-14537), EC 1.8.1.18
   S0 + NADH-P-OR-NOP + H+ -> hydrogen sulfide + NAD(P)+  (system)
   Genes: lp_0760 or lp_0766 or lp_1445 or lp_1925 or lp_1941 or lp_2544 or lp_3449